output (mishakula-group/BioEMMA_article): assimilatory sulfate reduction III
Organism: an organism or community that the file does not name
4 reactions and 4 genes.

1. ATP:sulfate adenylyltransferase, EC 2.7.7.4
   ATP + Sulfate ⇌ PPi + APS  (cytosol)
   Genes: GJPNBCKF_00803 and GJPNBCKF_00804

2. hydrogen-sulfide:NADP+ oxidoreductase, EC 1.8.1.2
   3 H+ + 3 NADPH + Sulfite → 3 H2O + 3 NADP + H2S  (cytosol)
   Genes: GJPNBCKF_00815 and GJPNBCKF_00816

3. Hydrogen selenide:NADP+ oxidoreductase, EC 1.8.1.2
   3 H2O + 4 NADP + Selenide ⇌ 2 H+ + 4 NADPH + Selenite  (cytosol)
   Genes: GJPNBCKF_00815 and GJPNBCKF_00816

4. ATP:selenate adenylyltransferase, EC 2.7.7.4
   ATP + Selenate → PPi + H+ + Adenylylselenate  (cytosol)
   Genes: GJPNBCKF_00803 and GJPNBCKF_00804

Genes: GJPNBCKF_00803, GJPNBCKF_00804, GJPNBCKF_00815, GJPNBCKF_00816